One subsystem of AGORA 1.03 Bacillus altitudinis 41KF2b, a genome-scale metabolic model of Bacillus altitudinis 41KF2b: 200 reactions and 187 genes (part 2 of 2).

reaction | equation | compartment | EC | gene rule | PMID
Transport of Glycylleucine by the Apical Pept1 Amino Acid Transporters | Glycylleucine [extracellular space] + H+ [extracellular space] -> Glycylleucine [cytosol] + H+ [cytosol] | several | - | (g.239788.CDS.166 or g.239788.CDS.152 or g.239788.CDS.3148 or g.239788.CDS.850) or (g.239788.CDS.75 or g.239788.CDS.755) or g.239788.CDS.3096 or (g.239788.CDS.879 or g.239788.CDS.56 or g.239788.CDS.694) | -
Glycyl-L-methionine transport via ABC system | ATP [cytosol] + Glycyl-L-methionine [extracellular space] + H2O [cytosol] -> ADP [cytosol] + Glycyl-L-methionine [cytosol] + H+ [cytosol] + phosphate [cytosol] | several | - | (g.239788.CDS.850 or g.239788.CDS.3148 or g.239788.CDS.166 or g.239788.CDS.152) or (g.239788.CDS.755 or g.239788.CDS.75) or g.239788.CDS.3096 or (g.239788.CDS.56 or g.239788.CDS.694 or g.239788.CDS.879) | -
Glycyl-L-phenylalanine transport via ABC system | ATP [cytosol] + Glycylphenylalanine [extracellular space] + H2O [cytosol] -> ADP [cytosol] + Glycylphenylalanine [cytosol] + H+ [cytosol] + phosphate [cytosol] | several | - | (g.239788.CDS.850 or g.239788.CDS.3148 or g.239788.CDS.152 or g.239788.CDS.166) or (g.239788.CDS.755 or g.239788.CDS.75) or g.239788.CDS.3096 or (g.239788.CDS.879 or g.239788.CDS.56 or g.239788.CDS.694) | -
Glycyl-L-proline transport via ABC system | ATP [cytosol] + Glycylproline [extracellular space] + H2O [cytosol] -> ADP [cytosol] + Glycylproline [cytosol] + H+ [cytosol] + phosphate [cytosol] | several | - | (g.239788.CDS.850 or g.239788.CDS.3148 or g.239788.CDS.152 or g.239788.CDS.166) or (g.239788.CDS.755 or g.239788.CDS.75) or g.239788.CDS.3096 or (g.239788.CDS.56 or g.239788.CDS.694 or g.239788.CDS.879) | -
Glycyl-L-tyrosine transport via ABC system | ATP [cytosol] + Glycyl-L-tyrosine [extracellular space] + H2O [cytosol] -> ADP [cytosol] + Glycyl-L-tyrosine [cytosol] + H+ [cytosol] + phosphate [cytosol] | several | - | (g.239788.CDS.152 or g.239788.CDS.166 or g.239788.CDS.850 or g.239788.CDS.3148) or (g.239788.CDS.755 or g.239788.CDS.75) or g.239788.CDS.3096 or (g.239788.CDS.879 or g.239788.CDS.56 or g.239788.CDS.694) | -
Glycine Reversible Transport via Proton Symport | Glycine [extracellular space] + H+ [extracellular space] <-> Glycine [cytosol] + H+ [cytosol] | several | - | g.239788.CDS.3245 or g.239788.CDS.1768 | -
guanine transport in via proton symport | Guanine [extracellular space] + H+ [extracellular space] -> Guanine [cytosol] + H+ [cytosol] | several | - | - | -
H2O Transport via Diffusion | H2O [extracellular space] <-> H2O [cytosol] | several | - | unknown gene | -
h2s transport (diffusion) | Hydrogen sulfide [extracellular space] <-> Hydrogen sulfide [cytosol] | several | - | - | -
Heme transport via ABC system | ATP [cytosol] + H2O [cytosol] + Protoheme [extracellular space] -> ADP [cytosol] + H+ [cytosol] + Protoheme [cytosol] + phosphate [cytosol] | several | 3.6.3.41 | - | -
hexanesulfonate transport via ABC system | ATP [cytosol] + H2O [cytosol] + hexanesulfonate [extracellular space] -> ADP [cytosol] + H+ [cytosol] + hexanesulfonate [cytosol] + phosphate [cytosol] | several | - | g.239788.CDS.2021 and g.239788.CDS.2005 and g.239788.CDS.2810 | -
Mercury (Hg+2) ABC transporter | ATP [cytosol] + H2O [cytosol] + Hg2+ [cytosol] -> ADP [cytosol] + H+ [cytosol] + Hg2+ [extracellular space] + phosphate [cytosol] | several | - | g.239788.CDS.1735 or g.239788.CDS.606 | -
L-histidine reversible transport via proton symport | H+ [extracellular space] + L-histidine [extracellular space] <-> H+ [cytosol] + L-histidine [cytosol] | several | - | - | -
Hypoxanthine transport irreversible | Hypoxanthine [extracellular space] -> Hypoxanthine [cytosol] | several | - | g.239788.CDS.1029 or g.239788.CDS.3236 | -
L-isoleucine reversible transport via proton symport | H+ [extracellular space] + L-isoleucine [extracellular space] <-> H+ [cytosol] + L-isoleucine [cytosol] | several | - | g.239788.CDS.1781 or g.239788.CDS.1259 | -
Indole-3-acetate transport in via proton symport reversible | H+ [extracellular space] + indole-3-acetate [extracellular space] <-> H+ [cytosol] + indole-3-acetate [cytosol] | several | - | - | -
Transport of Inositol via Proton Symport | H+ [extracellular space] + myo-inositol [extracellular space] <-> H+ [cytosol] + myo-inositol [cytosol] | several | - | g.239788.CDS.1044 | -
Inosine Transport in via Proton Symport, Reversible | H+ [extracellular space] + Inosine [extracellular space] <-> H+ [cytosol] + Inosine [cytosol] | several | - | g.239788.CDS.2334 | -
isethionate transport via ABC system | ATP [cytosol] + H2O [cytosol] + Isethionic acid [extracellular space] -> ADP [cytosol] + H+ [cytosol] + Isethionic acid [cytosol] + phosphate [cytosol] | several | - | g.239788.CDS.2810 and g.239788.CDS.2005 and g.239788.CDS.2021 | -
L-cysteate transport via ABC system | L-cysteate(1-) [extracellular space] + ATP [cytosol] + H2O [cytosol] -> L-cysteate(1-) [cytosol] + ADP [cytosol] + H+ [cytosol] + phosphate [cytosol] | several | - | g.239788.CDS.2810 and g.239788.CDS.2021 and g.239788.CDS.2005 | -
L-leucine reversible transport via proton symport | H+ [extracellular space] + L-leucine [extracellular space] <-> H+ [cytosol] + L-leucine [cytosol] | several | - | g.239788.CDS.1781 or g.239788.CDS.1259 | -
maltohexaose transport via ABC system | ATP [cytosol] + H2O [cytosol] + Maltohexaose [extracellular space] -> ADP [cytosol] + H+ [cytosol] + Maltohexaose [cytosol] + phosphate [cytosol] | several | - | g.239788.CDS.3094 or g.239788.CDS.2990 or g.239788.CDS.3767 | -
Maltotriose transport via ABC system | ATP [cytosol] + H2O [cytosol] + maltotriose [extracellular space] -> ADP [cytosol] + H+ [cytosol] + maltotriose [cytosol] + phosphate [cytosol] | several | 3.6.3 | unknown gene and g.239788.CDS.3767 and g.239788.CDS.3094 and g.239788.CDS.2990 | -
maltose transport via ABC system | ATP [cytosol] + H2O [cytosol] + Maltose [extracellular space] -> ADP [cytosol] + H+ [cytosol] + Maltose [cytosol] + phosphate [cytosol] | several | 3.6.3.19 | (g.239788.CDS.773 and g.239788.CDS.928 and g.239788.CDS.940) or g.239788.CDS.3498 or (g.239788.CDS.3094 and g.239788.CDS.2990 and g.239788.CDS.3767) | -
maltose transport via PEP:Pyr PTS | Maltose [extracellular space] + Phosphoenolpyruvate [cytosol] -> Maltose 6-phosphate [cytosol] + pyruvate [cytosol] | several | - | g.239788.CDS.169 and g.239788.CDS.439 and unknown genes | -
D-mannose transport via PEP:Pyr PTS | D-Mannose [extracellular space] + Phosphoenolpyruvate [cytosol] -> D-Mannose 6-phosphate [cytosol] + pyruvate [cytosol] | several | - | g.239788.CDS.169 and unknown gene and g.239788.CDS.439 and unknown genes | -
D-mannose transport in via proton symport reversible | H+ [extracellular space] + D-Mannose [extracellular space] <-> H+ [cytosol] + D-Mannose [cytosol] | several | - | g.239788.CDS.2156 | -
L-methionyl-L-alanine transport via ABC system | ATP [cytosol] + H2O [cytosol] + L-methionyl-L-alanine [extracellular space] -> ADP [cytosol] + H+ [cytosol] + L-methionyl-L-alanine [cytosol] + phosphate [cytosol] | several | - | (g.239788.CDS.3148 or g.239788.CDS.850 or g.239788.CDS.152 or g.239788.CDS.166) or (g.239788.CDS.755 or g.239788.CDS.75) or g.239788.CDS.3096 or (g.239788.CDS.694 or g.239788.CDS.56 or g.239788.CDS.879) | -
D-methionine transport via ABC system | ATP [cytosol] + H2O [cytosol] + D-Methionine [extracellular space] -> ADP [cytosol] + H+ [cytosol] + D-Methionine [cytosol] + phosphate [cytosol] | several | - | g.239788.CDS.1182 and g.239788.CDS.1051 and unknown gene | -
L-methionine S-oxide transport via ABC system | ATP [cytosol] + H2O [cytosol] + L-Methionine Sulfoxide [extracellular space] -> ADP [cytosol] + H+ [cytosol] + L-Methionine Sulfoxide [cytosol] + phosphate [cytosol] | several | - | g.239788.CDS.1051 and g.239788.CDS.1182 and unknown gene | -
L-methionine-S-oxide reductase, reversible | L-Methionine Sulfoxide + Reduced thioredoxin <-> H2O + L-methionine + Oxidized thioredoxin | cytosol | - | g.239788.CDS.2654 | -
L-methionine reversible transport via proton symport | H+ [extracellular space] + L-methionine [extracellular space] <-> H+ [cytosol] + L-methionine [cytosol] | several | - | - | -
L-methionine R-oxide transport via ABC system | ATP [cytosol] + H2O [cytosol] + L-methionine-R-sulfoxide [extracellular space] -> ADP [cytosol] + H+ [cytosol] + L-methionine-R-sulfoxide [cytosol] + phosphate [cytosol] | several | - | unknown gene and g.239788.CDS.1051 and g.239788.CDS.1182 | -
L-methionine transport via ABC system | ATP [cytosol] + H2O [cytosol] + L-methionine [extracellular space] -> ADP [cytosol] + H+ [cytosol] + L-methionine [cytosol] + phosphate [cytosol] | several | - | g.239788.CDS.1182 and g.239788.CDS.1051 and unknown gene | -
mannitol transport via PEP:Pyr PTS | D-Mannitol [extracellular space] + Phosphoenolpyruvate [cytosol] -> D-Mannitol 1-phosphate [cytosol] + pyruvate [cytosol] | several | - | g.239788.CDS.3607 and g.239788.CDS.3607 and g.239788.CDS.169 and g.239788.CDS.3706 and g.239788.CDS.439 | -
manganese transport via ABC system | ATP [cytosol] + H2O [cytosol] + Mn2+ [extracellular space] -> ADP [cytosol] + H+ [cytosol] + Mn2+ [cytosol] + phosphate [cytosol] | several | 3.6.3.35 | g.239788.CDS.1694 and g.239788.CDS.1875 and g.239788.CDS.1559 and unknown gene | -
manganese transport in via proton symport | H+ [extracellular space] + Mn2+ [extracellular space] -> H+ [cytosol] + Mn2+ [cytosol] | several | - | g.239788.CDS.3602 | -
MOPS transport via ABC system | ATP [cytosol] + H2O [cytosol] + 3-(n-Morpholino)Propanesulfonic Acid [extracellular space] -> ADP [cytosol] + H+ [cytosol] + 3-(n-Morpholino)Propanesulfonic Acid [cytosol] + phosphate [cytosol] | several | - | g.239788.CDS.2810 and g.239788.CDS.2021 and g.239788.CDS.2005 | -
methanesulfonate transport via ABC system (periplasm) | ATP [cytosol] + H2O [cytosol] + methanesulfonate [extracellular space] -> ADP [cytosol] + H+ [cytosol] + methanesulfonate [cytosol] + phosphate [cytosol] | several | - | g.239788.CDS.2810 and g.239788.CDS.2021 and g.239788.CDS.2005 | -
Nicotinic acid transport by proton symport reversible | H+ [cytosol] + Nicotinate [cytosol] <-> H+ [extracellular space] + Nicotinate [extracellular space] | several | - | - | -
sodium transport out via ABC system | ATP [cytosol] + H2O [cytosol] + Sodium [cytosol] -> ADP [cytosol] + H+ [cytosol] + Sodium [extracellular space] + phosphate [cytosol] | several | 3.6.3.15, 3.6.3.7 | g.239788.CDS.2241 or g.239788.CDS.2219 | -
sodium transport out via proton antiport | H+ [extracellular space] + Sodium [cytosol] -> H+ [cytosol] + Sodium [extracellular space] | several | - | (g.239788.CDS.2951 or g.239788.CDS.254 or g.239788.CDS.1398) or (unknown gene and (g.239788.CDS.1398 or g.239788.CDS.2951 or g.239788.CDS.254)) | -
Transport of Ammonium ion | Ammonium [extracellular space] <-> Ammonium [cytosol] | several | - | g.239788.CDS.1153 | -
nitrite transport in via proton symport, reversible | H+ [extracellular space] + Nitrite [extracellular space] <-> H+ [cytosol] + Nitrite [cytosol] | several | - | g.239788.CDS.2540 | -
nitrate transport in via proton symport | H+ [extracellular space] + Nitrate [extracellular space] -> H+ [cytosol] + Nitrate [cytosol] | several | - | g.239788.CDS.2540 | -
O2 Transport (Diffusion) | O2 [extracellular space] <-> O2 [cytosol] | several | - | unknown gene | -
Lead (Pb+2) ABC transporter | ATP [cytosol] + H2O [cytosol] + Lead [cytosol] -> ADP [cytosol] + H+ [cytosol] + Lead [extracellular space] + phosphate [cytosol] | several | - | g.239788.CDS.1735 or g.239788.CDS.606 | -
L-phenylalanine reversible transport via proton symport | H+ [extracellular space] + L-phenylalanine [extracellular space] <-> H+ [cytosol] + L-phenylalanine [cytosol] | several | - | unknown gene and g.239788.CDS.3731 | -
phosphate transport via ABC system | ATP [cytosol] + H2O [cytosol] + phosphate [extracellular space] -> ADP [cytosol] + H+ [cytosol] + 2 phosphate [cytosol] | several | 3.6.3.27 | g.239788.CDS.2007 and (g.239788.CDS.2408 or g.239788.CDS.2295) and g.239788.CDS.2686 and g.239788.CDS.2091 | -
Transport of Orthophosphate | H+ [extracellular space] + phosphate [extracellular space] <-> H+ [cytosol] + phosphate [cytosol] | several | - | g.239788.CDS.845 | -
PIt7ir | 3 Sodium [extracellular space] + phosphate [extracellular space] -> 3 Sodium [cytosol] + phosphate [cytosol] | several | - | g.239788.CDS.2690 | -
Diphosphate export via proton symport | H+ [cytosol] + Diphosphate [cytosol] -> H+ [extracellular space] + Diphosphate [extracellular space] | several | - | g.239788.CDS.845 | -
Transport of Proline via Pat4 | L-proline [extracellular space] <-> L-proline [cytosol] | several | - | g.239788.CDS.3195 or g.239788.CDS.2131 or g.239788.CDS.1462 or g.239788.CDS.1281 or g.239788.CDS.3772 | -
L proline transport in via proton symport | H+ [extracellular space] + L-proline [extracellular space] -> H+ [cytosol] + L-proline [cytosol] | several | - | g.239788.CDS.3195 or g.239788.CDS.2131 or g.239788.CDS.3772 or g.239788.CDS.1281 or g.239788.CDS.1462 | -
Na+/Proline-L Symporter | Sodium [extracellular space] + L-proline [extracellular space] -> Sodium [cytosol] + L-proline [cytosol] | several | - | g.239788.CDS.3559 | -
Putrescine-ABC transport | ATP [cytosol] + H2O [cytosol] + Putrescine [extracellular space] -> ADP [cytosol] + H+ [cytosol] + phosphate [cytosol] + Putrescine [cytosol] | several | 3.6.3.31 | unknown genes and g.239788.CDS.2623 | -
Pyridoxamine transport via ECF transporter | ATP [cytosol] + H2O [cytosol] + Pyridoxamine [extracellular space] -> ADP [cytosol] + H+ [cytosol] + phosphate [cytosol] + Pyridoxamine [cytosol] | several | - | - | -
Pyridoxine transport via ECF transporter | ATP [cytosol] + H2O [cytosol] + Pyridoxine [extracellular space] -> ADP [cytosol] + H+ [cytosol] + phosphate [cytosol] + Pyridoxine [cytosol] | several | - | - | -
Pyridoxal transport via ECF transporter | ATP [cytosol] + H2O [cytosol] + Pyridoxal [extracellular space] -> ADP [cytosol] + H+ [cytosol] + phosphate [cytosol] + Pyridoxal [cytosol] | several | - | - | -
riboflavin transport in via proton symport reversible | H+ [extracellular space] + Riboflavin [extracellular space] <-> H+ [cytosol] + Riboflavin [cytosol] | several | - | g.239788.CDS.2913 | -
L-rhamnose transport via proton symport | H+ [extracellular space] + L-Rhamnose [extracellular space] <-> H+ [cytosol] + L-Rhamnose [cytosol] | several | - | - | -
salicin transport via PEP:Pyr PTS | Phosphoenolpyruvate [cytosol] + Salicin [extracellular space] -> pyruvate [cytosol] + Salicin 6-phosphate [cytosol] | several | - | (g.239788.CDS.3244 or g.239788.CDS.2068 or g.239788.CDS.3491 or g.239788.CDS.617) and (g.239788.CDS.617 or g.239788.CDS.3491 or g.239788.CDS.2068 or g.239788.CDS.3244) and g.239788.CDS.169 and (g.239788.CDS.3244 or g.239788.CDS.2068 or g.239788.CDS.3491 or g.239788.CDS.617) and g.239788.CDS.439 | -
D sorbitol transport via PEPPyr PTS | Phosphoenolpyruvate [cytosol] + D-glucitol [extracellular space] -> pyruvate [cytosol] + D-Sorbitol 6-phosphate [cytosol] | several | - | g.239788.CDS.649 and g.239788.CDS.740 and g.239788.CDS.532 and g.239788.CDS.439 and g.239788.CDS.169 | -
L-serine reversible transport via proton symport | H+ [extracellular space] + L-serine [extracellular space] <-> H+ [cytosol] + L-serine [cytosol] | several | - | g.239788.CDS.3245 or g.239788.CDS.1768 | -
sulfate transport in via proton symport | H+ [extracellular space] + sulfate [extracellular space] <-> H+ [cytosol] + sulfate [cytosol] | several | - | g.239788.CDS.631 or (g.239788.CDS.3059 or g.239788.CDS.1113) | -
spermidine transport via ABC system | ATP [cytosol] + H2O [cytosol] + Spermidine [extracellular space] -> ADP [cytosol] + H+ [cytosol] + phosphate [cytosol] + Spermidine [cytosol] | several | 3.6.3.31 | unknown genes and g.239788.CDS.2623 and unknown genes | -
succinate transport via proton symport | H+ [extracellular space] + Succinate [extracellular space] <-> H+ [cytosol] + Succinate [cytosol] | several | - | g.239788.CDS.3780 or g.239788.CDS.3015 | -
sucrose transport via PEP:Pyr PTS | Phosphoenolpyruvate [cytosol] + Sucrose [extracellular space] -> pyruvate [cytosol] + Sucrose 6-phosphate [cytosol] | several | - | g.239788.CDS.439 and g.239788.CDS.2613 and g.239788.CDS.2613 and g.239788.CDS.169 | -
sulfoacetate transport via ABC system | ATP [cytosol] + H2O [cytosol] + sulfoacetate [extracellular space] -> ADP [cytosol] + H+ [cytosol] + phosphate [cytosol] + sulfoacetate [cytosol] | several | - | g.239788.CDS.2810 and g.239788.CDS.2021 and g.239788.CDS.2005 | -
sulfate transport via ABC system | ATP [cytosol] + H2O [cytosol] + sulfate [extracellular space] -> ADP [cytosol] + H+ [cytosol] + phosphate [cytosol] + sulfate [cytosol] | several | 3.6.3.25 | g.239788.CDS.780 and g.239788.CDS.453 and g.239788.CDS.409 and g.239788.CDS.2 | -
taurine transport via ABC system | ATP [cytosol] + H2O [cytosol] + Taurine [extracellular space] -> ADP [cytosol] + H+ [cytosol] + phosphate [cytosol] + Taurine [cytosol] | several | 3.6.3.36 | g.239788.CDS.2005 and g.239788.CDS.2021 and g.239788.CDS.2810 | -
Thymidine Transport in via Proton Symport Reversible | H+ [extracellular space] + Thymidine [extracellular space] <-> H+ [cytosol] + Thymidine [cytosol] | several | - | g.239788.CDS.2334 | -
thiamine transport via ABC system | ATP [cytosol] + H2O [cytosol] + Thiamin [extracellular space] -> ADP [cytosol] + H+ [cytosol] + phosphate [cytosol] + Thiamin [cytosol] | several | - | unknown gene and g.239788.CDS.2218 and g.239788.CDS.2130 | -
L-threonine reversible transport via proton symport | H+ [extracellular space] + L-threonine [extracellular space] <-> H+ [cytosol] + L-threonine [cytosol] | several | - | - | -
trehalose transport via PEP:Pyr PTS | Phosphoenolpyruvate [cytosol] + Trehalose [extracellular space] -> pyruvate [cytosol] + alpha,alpha-Trehalose 6-phosphate [cytosol] | several | 2.7.1.69 | g.239788.CDS.439 and g.239788.CDS.3120 and g.239788.CDS.169 and g.239788.CDS.3120 | -
L-tryptophan reversible transport via proton symport | H+ [extracellular space] + L-tryptophan [extracellular space] <-> H+ [cytosol] + L-tryptophan [cytosol] | several | - | g.239788.CDS.3507 or g.239788.CDS.3731 | -
thiosulfate transport via ABC system | ATP [cytosol] + H2O [cytosol] + thiosulfate(2-) [extracellular space] -> ADP [cytosol] + H+ [cytosol] + phosphate [cytosol] + thiosulfate(2-) [cytosol] | several | 3.6.3.25 | g.239788.CDS.453 or g.239788.CDS.2 | -
L-tyrosine reversible transport via proton symport | H+ [extracellular space] + L-tyrosine [extracellular space] <-> H+ [cytosol] + L-tyrosine [cytosol] | several | - | g.239788.CDS.3731 | -
uracil transport in via proton symport | H+ [extracellular space] + uracil [extracellular space] -> H+ [cytosol] + uracil [cytosol] | several | - | g.239788.CDS.506 | -
Uridine Transport in via Proton Symport Reversible | H+ [extracellular space] + Uridine [extracellular space] <-> H+ [cytosol] + Uridine [cytosol] | several | - | g.239788.CDS.2334 | -
L-valine reversible transport via proton symport | H+ [extracellular space] + L-valine [extracellular space] <-> H+ [cytosol] + L-valine [cytosol] | several | - | g.239788.CDS.1781 or g.239788.CDS.1259 | -
xanthine transport in via proton symport | H+ [extracellular space] + Xanthine [extracellular space] -> H+ [cytosol] + Xanthine [cytosol] | several | - | g.239788.CDS.2791 or g.239788.CDS.2429 | -
D-Xylose Reversible Transport | aldehydo-D-xylose [extracellular space] <-> aldehydo-D-xylose [cytosol] | several | - | g.239788.CDS.2444 or g.239788.CDS.2761 | -
zinc transport via ABC system | ATP [cytosol] + H2O [cytosol] + Zinc [extracellular space] -> ADP [cytosol] + H+ [cytosol] + phosphate [cytosol] + Zinc [cytosol] | several | 3.6.3.5 | g.239788.CDS.1671 and g.239788.CDS.2109 and g.239788.CDS.2943 | -
Major Facilitator (Mfs) Tcdb:2.A.18.6.3 | L-glutamate(1-) [extracellular space] + Sodium [extracellular space] -> L-glutamate(1-) [cytosol] + Sodium [cytosol] | several | - | g.239788.CDS.2956 or g.239788.CDS.627 or g.239788.CDS.1923 | -
Major Facilitator(MFS) TCDB:2.A.1.14.6 | Chloride [extracellular space] <-> Chloride [cytosol] | several | - | unknown gene | -
Copper transport via ABC system | ATP [cytosol] + Cu2+ [extracellular space] + H2O [cytosol] -> ADP [cytosol] + Cu2+ [cytosol] + H+ [cytosol] + phosphate [cytosol] | several | 3.6.3.4 | g.239788.CDS.606 or g.239788.CDS.1592 or g.239788.CDS.1735 | -
Copper export via ATPase | ATP [cytosol] + Cu2+ [cytosol] + H2O [cytosol] -> ADP [cytosol] + Cu2+ [extracellular space] + H+ [cytosol] + phosphate [cytosol] | several | 3.6.3, 3.6.3.4 | g.239788.CDS.1735 or g.239788.CDS.606 or g.239788.CDS.1592 | -
potassium transport via uniport reversible (facilitated diffusion) | potassium [extracellular space] <-> potassium [cytosol] | several | - | g.239788.CDS.3404 or g.239788.CDS.335 | -
potassium proton antiporter irreversible | H+ [extracellular space] + potassium [cytosol] -> H+ [cytosol] + potassium [extracellular space] | several | - | (g.239788.CDS.276 or g.239788.CDS.64) or (g.239788.CDS.880 or g.239788.CDS.380) | -
L-lysine transport via ABC system | ATP [cytosol] + H2O [cytosol] + L-lysinium(1+) [extracellular space] -> ADP [cytosol] + H+ [cytosol] + L-lysinium(1+) [cytosol] + phosphate [cytosol] | several | 3.6.3.21 | g.239788.CDS.2908 or g.239788.CDS.2391 | -
L-lysine reversible transport via proton symport | H+ [extracellular space] + L-lysinium(1+) [extracellular space] <-> H+ [cytosol] + L-lysinium(1+) [cytosol] | several | - | - | -
L-lysine transport out via proton antiport (cytoplasm to extracellular) | H+ [extracellular space] + L-lysinium(1+) [cytosol] -> H+ [cytosol] + L-lysinium(1+) [extracellular space] | several | - | g.239788.CDS.3457 or g.239788.CDS.989 | -
malate-H+/na1[c]-lactate antiporter | 2 H+ [extracellular space] + (S)-lactate [cytosol] + (S)-malate(2-) [extracellular space] + Sodium [cytosol] <-> 2 H+ [cytosol] + (S)-lactate [extracellular space] + (S)-malate(2-) [cytosol] + Sodium [extracellular space] | several | - | g.239788.CDS.524 or g.239788.CDS.2625 | -
L-lactate reversible transport via proton symport irreversible | H+ [extracellular space] + (S)-lactate [extracellular space] -> H+ [cytosol] + (S)-lactate [cytosol] | several | - | g.239788.CDS.2569 | -
Na+ lactate / malate H+ antiporter | H+ [cytosol] + (R)-lactate [extracellular space] + (S)-malate(2-) [cytosol] + Sodium [extracellular space] <-> H+ [extracellular space] + (R)-lactate [cytosol] + (S)-malate(2-) [extracellular space] + Sodium [cytosol] | several | - | g.239788.CDS.2625 or g.239788.CDS.524 | -
na1[c]/malate symporter | (S)-malate(2-) [extracellular space] + Sodium [extracellular space] <-> (S)-malate(2-) [cytosol] + Sodium [cytosol] | several | - | g.239788.CDS.524 or g.239788.CDS.2625 | -
L malate transport in via proton symport | H+ [extracellular space] + (S)-malate(2-) [extracellular space] -> H+ [cytosol] + (S)-malate(2-) [cytosol] | several | - | g.239788.CDS.3015 | -
propionate transporter, irreversible | propionate [cytosol] -> propionate [extracellular space] | several | - | - | -
propionate transport in via proton symport irreversible | H+ [extracellular space] + propionate [extracellular space] -> H+ [cytosol] + propionate [cytosol] | several | - | - | -
Propionate transport via proton symport reversible | H+ [cytosol] + propionate [cytosol] <-> H+ [extracellular space] + propionate [extracellular space] | several | - | - | -
D-ribose transport out via ABC system | ATP [cytosol] + H2O [cytosol] + D-ribose [cytosol] -> ADP [cytosol] + H+ [cytosol] + phosphate [cytosol] + D-ribose [extracellular space] | several | - | g.239788.CDS.1429 and g.239788.CDS.1448 and (g.239788.CDS.1649 or g.239788.CDS.2270) and (g.239788.CDS.2639 or g.239788.CDS.1276) | -
D-ribose transport via ABC system | ATP [cytosol] + H2O [cytosol] + D-ribose [extracellular space] -> ADP [cytosol] + H+ [cytosol] + phosphate [cytosol] + D-ribose [cytosol] | several | 3.6.3.17 | g.239788.CDS.1429 and g.239788.CDS.1448 and (g.239788.CDS.2270 or g.239788.CDS.1649) and (g.239788.CDS.2639 or g.239788.CDS.1276) | -

Subsystem: Transport, extracellular